One subsystem of AGORA2 Stenotrophomonas maltophilia PML168, a genome-scale metabolic model of Stenotrophomonas maltophilia PML168, version 2.01: 30 reactions and 20 genes.

reaction | equation | compartment | EC | gene rule | PMID
3-deoxy-D-manno-octulosonic-acid 8-phosphate synthease, reversible | D-Arabinose 5-phosphate + H2O + Phosphoenolpyruvate <=> 3-Deoxy-D-manno-octulosonate 8-phosphate + phosphate | cytosol | 2.5.1.55 | BN96_RS04875 | -
3-deoxy-manno-octulosonate-8-phosphatase | H2O + 3-Deoxy-D-manno-octulosonate 8-phosphate => 3-Deoxy-D-manno-2-octulosonate + phosphate | cytosol | 3.1.3.45 | BN96_RS15745 | -
3-deoxy-manno-octulosonate cytidylyltransferase | CTP + 3-Deoxy-D-manno-2-octulosonate => CMP-3-deoxy-D-manno-octulosonate + Diphosphate | cytosol | 2.7.7.38 | (WP_019183373.1 or BN96_RS05070) or (WP_019184401.1 or BN96_RS10475) | -
3-deoxy-D-manno-octulosonic acid transferase | CMP-3-deoxy-D-manno-octulosonate + KDO-lipid IV(A) <=> CMP + H+ + KDO(2)-lipid IV(A) | cytosol | 2.4.99.13 | - | -
Endotoxin Synthesis (lauroyl transferase) | Dodecanoyl-ACP (n-C12:0ACP) + KDO(2)-lipid IV(A) => acyl carrier protein + KDO(2)-lipid IV(A) with laurate | cytosol | 2.3.1.- | BN96_RS07240 or BN96_RS06205 | -
Endotoxin Synthesis (myristoyl transferase) | KDO(2)-lipid IV(A) with laurate + Myristoyl-ACP (n-C14:0ACP) => acyl carrier protein + KDO(2)-lipid (A) | cytosol | 2.3.1.- | - | -
heptosyltransferase I (LPS core synthesis) | ADP-L-glycero-D-manno-heptose + KDO(2)-lipid (A) => ADP + H+ + heptosyl-kdo2-lipidA | cytosol | 2.4.1.- | - | -
heptosyltransferase II (LPS core synthesis) | ADP-L-glycero-D-manno-heptose + heptosyl-kdo2-lipidA => ADP + H+ + heptosyl-heptosyl-kdo2-lipidA | cytosol | 2.4.1.- | BN96_RS17705 | -
LPS heptose kinase I (LPS core synthesis) | ATP + heptosyl-heptosyl-kdo2-lipidA => ADP + H+ + phospho-heptosyl-heptosyl-kdo2-lipidA | cytosol | 2.7.1.166 | - | -
heptosyltransferase III (LPS core synthesis) | ADP-L-glycero-D-manno-heptose + phospho-heptosyl-heptosyl-kdo2-lipidA => ADP + H+ + heptosyl-phospho-heptosyl-heptosyl-kdo2-lipidA | cytosol | 2.4.1.- | - | -
LPS heptose kinase II (LPS core synthesis) | ATP + heptosyl-phospho-heptosyl-heptosyl-kdo2-lipidA => ADP + H+ + phospho-heptosyl-phospho-heptosyl-heptosyl-kdo2-lipidA | cytosol | 2.7.1.167 | - | -
3-deoxy-D-manno-octulosonic acid transferase III (LPS core biosynthesis) | CMP-3-deoxy-D-manno-octulosonate + phospho-heptosyl-phospho-heptosyl-heptosyl-kdo2-lipidA => CMP + H+ + kdo-phospho-heptosyl-phospho-heptosyl-heptosyl-kdo2-lipidA | cytosol | 2.4.99.12 | - | -
rhamnosyltransferase I (LPS core biosynthesis) | dTDP-L-rhamnose + kdo-phospho-heptosyl-phospho-heptosyl-heptosyl-kdo2-lipidA => dTDP + H+ + inner core oligosaccharide lipid A (E coli) | cytosol | 2.4.1.- | - | -
glucosyltransferase I (LPS core synthesis) | inner core oligosaccharide lipid A (E coli) + UDPglucose => glucosyl-inner core oligosaccharide lipid A + H+ + UDP | cytosol | 2.4.1.- | - | -
galactosyltransferase I (LPS core synthesis) | glucosyl-inner core oligosaccharide lipid A + UDPglucose => galactosyl-glucosyl-inner core oligosaccharide lipid A + H+ + UDP | cytosol | 2.4.1.- | - | -
glucosyltransferase II (LPS core synthesis) | galactosyl-glucosyl-inner core oligosaccharide lipid A + UDPglucose => glucosyl-galactosyl-glucosyl-inner core oligosaccharide lipid A + H+ + UDP | cytosol | 2.4.1.- | - | -
glucosyltransferase III (LPS core synthesis) | glucosyl-galactosyl-glucosyl-inner core oligosaccharide lipid A + UDPglucose => glucosyl-glucosyl-galactosyl-glucosyl-inner core oligosaccharide lipid A + H+ + UDP | cytosol | 2.4.1.- | - | -
heptosyltransferase IV (LPS core synthesis) | ADP-L-glycero-D-manno-heptose + glucosyl-glucosyl-galactosyl-glucosyl-inner core oligosaccharide lipid A => ADP + core oligosaccharide lipid A + H+ | cytosol | 2.4.1.56 | - | -
3-deoxy-D-manno-octulosonic acid transferase | CMP-3-deoxy-D-manno-octulosonate + 2,3,23-Tetrakis(beta-hydroxymyristoyl)-D-glucosaminyl-1,6-beta-D-glucosamine 1,4-bisphosphate => CMP + H+ + KDO-lipid IV(A) | cytosol | 2.4.99.12 | - | -
sedoheptulose 7-phosphate isomerase (reversible) | Sedoheptulose 7-phosphate <=> D-Glycero-D-manno-heptose 7-phosphate | cytosol | 5.3.1.- | - | -
D-glycero-D-manno-heptose 7-phosphate kinase | ATP + D-Glycero-D-manno-heptose 7-phosphate => ADP + D-Glycero-D-manno-heptose 1,7-bisphosphate + H+ | cytosol | 2.7.1.167, 2.7.7.70 | - | -
D-glycero-D-manno-heptose 1,7-bisphosphate phosphatase | D-Glycero-D-manno-heptose 1,7-bisphosphate + H2O => D-Glycero-D-manno-heptose 1-phosphate + phosphate | cytosol | 3.1.3.82, 3.1.3.83 | WP_026069897.1 | -
D-glycero-D-manno-hepose 1-phosphate adenyltransferase | ATP + D-Glycero-D-manno-heptose 1-phosphate + H+ => ADP-D-glycero-D-manno-heptose + Diphosphate | cytosol | 2.7.1.167, 2.7.7.70 | - | -
ADP-D-glycero-D-manno-heptose epimerase | ADP-D-glycero-D-manno-heptose => ADP-L-glycero-D-manno-heptose | cytosol | 5.1.3.20 | - | -
dTDP-4-dehydrorhamnose reductase, reversible | dTDP-4-dehydro-6-deoxy-L-mannose(2-) + H+ + NADPH <=> dTDP-L-rhamnose + NADP+ | cytosol | 1.1.1.133 | BN96_RS00950 or BN96_RS00950 | -
UDP-3-O-acetylglucosamine deacetylase | H2O + UDP-3-O-(3-hydroxytetradecanoyl)-N-acetylglucosamine => Acetate + UDP-3-O-(3-hydroxytetradecanoyl)-D-glucosamine | cytosol | 3.5.1.108 | WP_019182481.1 or BN96_RS00450 | -
UDP-3-O-(3-hydroxymyristoyl)glucosamine acyltransferase | (R)-3-Hydroxytetradecanoyl-[acyl-carrier protein] + UDP-3-O-(3-hydroxytetradecanoyl)-D-glucosamine => acyl carrier protein + H+ + UDP-2,3-bis(3-hydroxytetradecanoyl)glucosamine | cytosol | 2.3.1.191 | BN96_RS10495 | -
Lipid A disaccaride synthase | 2,3-Bis(3-hydroxytetradecanoyl)-beta-D-glucosaminyl 1-phosphate + UDP-2,3-bis(3-hydroxytetradecanoyl)glucosamine => H+ + Lipid A Disaccharide + UDP | cytosol | 2.4.1.182 | WP_019184408.1 or BN96_RS10510 | -
Tetraacyldisaccharide 4kinase | ATP + Lipid A Disaccharide => ADP + H+ + 2,3,23-Tetrakis(beta-hydroxymyristoyl)-D-glucosaminyl-1,6-beta-D-glucosamine 1,4-bisphosphate | cytosol | 2.7.1.130 | BN96_RS05075 or WP_019183374.1 | -
UDP-sugar hydrolase | H2O + UDP-2,3-bis(3-hydroxytetradecanoyl)glucosamine => 2 H+ + 2,3-Bis(3-hydroxytetradecanoyl)-beta-D-glucosaminyl 1-phosphate + UMP | cytosol | 3.6.1.45 | WP_019185822.1 or BN96_RS17905 | -

Genes: BN96_RS07240, BN96_RS06205, WP_026069897.1, BN96_RS17705, WP_019183373.1, BN96_RS05070, WP_019184401.1, BN96_RS10475, BN96_RS15745, BN96_RS04875, WP_019184408.1, BN96_RS10510, BN96_RS00950, BN96_RS05075, WP_019183374.1, BN96_RS10495, WP_019182481.1, BN96_RS00450, WP_019185822.1, BN96_RS17905

Subsystem: Lipopolysaccharide biosynthesis